One subsystem of ecoli_k12_genome (kshitijtandon/fisabio-gapseq-workshop), a genome-scale metabolic model of an organism or community that the file does not name: 9 reactions and 5 genes.

- H2O + NAD + L-Glutamate <=> H+ + NH3 + NADH + 2-Oxoglutarate in the cytosol. L-Glutamate:NAD+ oxidoreductase (deaminating) (EC 1.4.1.3), encoded by NP_416275.1. KEGG R00243; MetaNetX MNXR100085.
- NAD + (S)-2-Hydroxyglutarate <=> H+ + NADH + 2-Oxoglutarate in the cytosol. (S)-alpha-hydroxyglutarate dehydrogenase (EC 1.1.1.399), encoded by NP_417388.1. MetaNetX MNXR95630.
- NAD + 2-Hydroxyglutarate <=> H+ + NADH + 2-Oxoglutarate in the cytosol. rxn11732 (EC 1.1.1.399), encoded by NP_417388.1. KEGG R08198; MetaNetX MNXR111769.
- NAD + (R)-2-Hydroxyglutarate <=> H+ + NADH + 2-Oxoglutarate in the cytosol. KETOGLUTREDUCT-RXN (EC 1.1.1.399), encoded by NP_417388.1.
- Acetate + Butyryl-CoA <=> Acetyl-CoA + Butyrate in the cytosol. Butanoyl-CoA:acetate CoA-transferase (EC 2.8.3.1, 2.8.3.8), encoded by (NP_416209.1 or NP_416725.1) and NP_416726.1. KEGG R01179; MetaNetX MNXR106854.
- Acetate + Acetoacetyl-CoA <=> Acetyl-CoA + Acetoacetate in the cytosol. Acetoacetyl-CoA:acetate CoA-transferase (EC 2.8.3.1, 2.8.3.8), encoded by (NP_416209.1 or NP_416725.1) and NP_416726.1. KEGG R01359; MetaNetX MNXR95193.
- H+ + Acetyl-CoA + 3-Hydroxy-5-oxohexanoate <=> Acetate + 3-Hydroxy-5-oxohexanoyl-CoA in the cytosol. 3-hydroxy-5-oxohexanoyl-CoA:acetate CoA-transferase (EC 2.8.3.1, 2.8.3.8), encoded by (NP_416209.1 or NP_416725.1) and NP_416726.1. KEGG R07832; MetaNetX MNXR111417.
- Acetate + Acyl-CoA => H+ + Acetyl-CoA + Alkanate in the cytosol. Acyl-CoA:acetate CoA-transferase (EC 2.8.3.1, 2.8.3.8), encoded by (NP_416209.1 or NP_416725.1) and NP_416726.1. KEGG R00393; MetaNetX MNXR106511.
- Acetyl-CoA + Hexanoate <=> Acetate + Hexanoyl-CoA in the cytosol. Acetyl-CoA:hexanoate-CoA transferase (EC 2.8.3.1, 2.8.3.8), encoded by (NP_416209.1 or NP_416725.1) and NP_416726.1.

Genes: NP_416275.1, NP_416209.1, NP_416725.1, NP_416726.1, NP_417388.1

Subsystem: L-glutamate degradation XI (reductive Stickland reaction)